1679444.0 (lanl/friendlyNets), a genome-scale metabolic model of Neoakkermansia glycaniphila: subsystems with one or two reactions
The model file names no subsystems; reactions are grouped by the subsystem or pathway that their identifiers have in BiGG, VMH, KEGG or MetaCyc, so a group may be only a fragment of its pathway.

- H2O + Isochorismate -> Pyruvate + 2,3-Dihydroxy-2,3-dihydrobenzoate in the cytosol. Isochorismate pyruvate-hydrolase (EC 3.3.2.1), encoded by SEH85103.1.
Subsystem: Biosynthesis of siderophore group nonribosomal peptides

- D-Arabinose5-phosphate <-> D-Ribulose5-phosphate in the cytosol. D-arabinose-5-phosphate aldose-ketose-isomerase (EC 5.3.1.13), encoded by SEH72730.1.
Subsystem: superpathway of (Kdo)2-lipid A biosynthesis

- H2O + PPi -> 2 Phosphate + H+ in the cytosol. diphosphate phosphohydrolase (EC 3.6.1.1), encoded by SEH74149.1.
Subsystem: (aminomethyl)phosphonate degradation

- 5-Carboxy-2-oxohept-3-enedioate + H+ -> CO2 + 2-Hydroxyhepta-2,4-dienedioate in the cytosol. 5-Oxopent-3-ene-1,2,5-tricarboxylate carboxy-lyase (EC 4.1.1.68), encoded by SEH98659.1 or SEH98659.1.
- 2-Hydroxyhepta-2,4-dienedioate -> 2-Oxohept-3-enedioate in the cytosol. rxn02885 (EC 5.3.2.M1, 5.3.3.-), encoded by SEH98659.1.
Subsystem: Tyrosine metabolism

- D-Arabinose <-> D-Ribulose in the cytosol. D-arabinose aldose-ketose-isomerase (EC 5.3.1.3), encoded by SEH75545.1.
Subsystem: D-arabinose degradation II

- Inositol 1-phosphate + H2O -> L-Inositol + Phosphate in the cytosol. 1D-myo-Inositol 1-phosphate phosphohydrolase (EC 3.1.3.25), encoded by SEI00315.1.
- Inositol 4-phosphate + H2O -> Phosphate + L-Inositol in the cytosol. 1D-myo-Inositol 4-phosphate phosphohydrolase (EC 3.1.3.25), encoded by SEI00315.1.
Subsystem: Inositol phosphate metabolism

- UDP-N-acetyl-D-mannosamine + Undecaprenyl diphospho N-acetyl-glucosamine <-> N-Acetyl-beta-D-mannosaminyl-1,4-N-acetyl-D- glucosaminyldiphosphoundecaprenol + UDP in the cytosol. UDP-N-acetyl-D-mannosamine:N-acetyl-beta-D-glucosaminyldiphosphoundecaprenol beta-1,4-N-acetylmannosaminyltransferase (EC 2.4.1.187), encoded by SEH89927.1.
Subsystem: poly(ribitol phosphate) wall teichoic acid biosynthesis I (B. subtilis)

- NADP + Glycerol-3-phosphate <-> NADPH + H+ + Glycerone-phosphate in the cytosol. sn-Glycerol-3-phosphate:NADP+ 2-oxidoreductase (EC 1.1.1.94), encoded by SEH71051.1.
- NAD + Glycerol-3-phosphate <-> NADH + H+ + Glycerone-phosphate in the cytosol. sn-Glycerol-3-phosphate:NAD+ 2-oxidoreductase (EC 1.1.1.8, 1.1.1.94), encoded by SEH71051.1.
Subsystem: Glycerophospholipid metabolism

- Ciliatine + Pyruvate <-> L-Alanine + Phosphonoacetaldehyde in the cytosol. (2-Aminoethyl)phosphonate:pyruvate aminotransferase (EC 2.6.1.37), encoded by SEH80366.1.
- Phosphonoacetaldehyde + H2O -> Phosphate + H+ + Acetaldehyde in the cytosol. 2-Phosphonoacetaldehyde phosphonohydrolase (EC 3.11.1.1), encoded by SEH80351.1.
Subsystem: Phosphonate and phosphinate metabolism

- L-Aspartate4-semialdehyde + Pyruvate -> Dihydrodipicolinate + 2 H2O + H+ in the cytosol. L-Aspartate-4-semialdehyde hydro-lyase (adding pyruvate and cyclizing) (EC 4.2.1.52), encoded by SEH70739.1.
Subsystem: L-lysine biosynthesis I

- Benzamide + H2O -> Benzoate + NH3 in the cytosol. Acylamide aminohydrolase (EC 3.5.1.4), encoded by SEH79331.1.
- 4-Nitrophenyl phosphate + H2O -> PNP + Phosphate in the cytosol. 4-Nitrophenyl phosphate phosphohydrolase (EC 3.1.3.1, 3.1.3.2, 3.1.3.41), encoded by SEH83364.1.
Subsystem: Aminobenzoate degradation

- Lipoate + ATP -> Lipoyl-AMP + PPi in the cytosol. ATP:lipoate adenylyltransferase (EC 2.7.7.63), encoded by SEH94755.1.
- (R)-Lipoic acid + ATP -> PPi + Lipoyl-AMP in the cytosol. ATP:lipoate adenylyltransferase (EC 2.7.7.63), encoded by SEH94755.1.
Subsystem: Lipoic acid metabolism

- O2 + H2O2 -> 2 O2- + 2 H+ in the cytosol. Superoxide:superoxide oxidoreductase (EC 1.15.1.1), encoded by SEH76565.1 or SEH76576.1.
Subsystem: superoxide radicals degradation

- L-Lysine <-> L-beta-Lysine in the cytosol. L-Lysine 2,3-aminomutase (EC 5.4.3.2), encoded by SEH77313.1.
- 2-Oxo-6-aminocaproate -> delta1-Piperideine-2-carboxylate + H2O + H+ in the cytosol. 6-Amino-2-oxohexanoate cyclation, no gene assigned.
Subsystem: Lysine degradation

- H2O + NAD + NH3 <-> Hydroxylamine + NADH + 2 H+ in the cytosol. ammonia:NAD+ oxidoreductase (EC 1.7.1.10, 1.7.99.1), encoded by SEH89137.1.
- Carbamate + 2 H+ -> CO2 + NH3 in the cytosol. carbamate hydro-lyase (EC 3.5.1.110, 4.2.1.104), no gene assigned.
Subsystem: Nitrogen metabolism

- Phosphate + Acetyl-CoA <-> Acetylphosphate + CoA in the cytosol. acetyl-CoA:phosphate acetyltransferase (EC 2.3.1.8), encoded by SEH84997.1.
Subsystem: Taurine and hypotaurine metabolism

- Farnesyldiphosphate + Isopentenyldiphosphate -> trans,trans,cis-Geranylgeranyl diphosphate + PPi + H+ in the cytosol. Farnesyl diphosphate:Isopentenyl diphosphate farnesyl cistransferase (EC 2.5.1.-), encoded by SEH79550.1.
Subsystem: rubber biosynthesis

- Butanal + NADH + H+ <-> n-Butanol + NAD in the cytosol. rxn02527 (EC 1.1.1.-), encoded by SEH83920.1.
Subsystem: Butanoate metabolism

- Glycerone + Phosphoenolpyruvate <-> Pyruvate + Glycerone-phosphate in the cytosol. Phosphoenolpyruvate:glycerone phosphotransferase (EC 2.7.1.121), encoded by SEH94823.1.
Subsystem: glycerol degradation V

- ATP + L-Alanine + UDP-MurNAc -> UDP-N-acetylmuramoyl-L-alanine + ADP + Phosphate + H+ in the cytosol. UDP-N-acetylmuramate:L-alanine ligase (ADP-forming) (EC 6.3.2.8), encoded by SEH81440.1.
- D-Glutamate + ATP + UDP-N-acetylmuramoyl-L-alanine -> ADP + Phosphate + H+ + UDP-N-acetylmuramoyl-L-alanyl-D-glutamate in the cytosol. UDP-N-acetylmuramoyl-L-alanine:D-glutamate ligase(ADP-forming) (EC 6.3.2.9), encoded by SEH81506.1.
Subsystem: D-Glutamine and D-glutamate metabolism

- H2O + Cys-Gly <-> Glycine + L-Cysteine in the cytosol. L-cysteinylglycine dipeptidase (EC 3.4.11.1, 3.4.11.2, 3.4.11.23), encoded by SEH81085.1.
Subsystem: Glutathione metabolism

- ADP [cytosol] + Phosphate [cytosol] + 4 H+ [extracellular space] <-> H2O [cytosol] + ATP [cytosol] + 3 H+ [cytosol]. F(1)-ATPase (EC 3.6.3.14, 7.1.2.2), encoded by SEH87028.1 or (SEH86958.1 and SEH86969.1 and SEH86981.1).
Subsystem: ATP biosynthesis

- S-Adenosyl-L-methionine + UroporphyrinogenIII <-> Precorrin 1 + S-Adenosyl-homocysteine + H+ in the cytosol. S-adenosyl-L-methionine:uroporphyrinogen-III C-methyltransferase (EC 2.1.1.107), encoded by SEH85362.1.
- S-Adenosyl-L-methionine + Precorrin 1 <-> Precorrin 2 + S-Adenosyl-homocysteine in the cytosol. S-adenosyl-L-methionine:precorrin-1 C-methyltransferase (EC 2.1.1.107), encoded by SEH85362.1.
Subsystem: adenosylcobalamin biosynthesis II (aerobic)

- L-Alanine <-> D-Alanine in the cytosol. alanine racemase (EC 5.1.1.1), encoded by SEH98272.1 or SEH96220.1.
- ATP + 2 D-Alanine -> ADP + Phosphate + H+ + Ala-Ala in the cytosol. D-AlanineD-Alanine ligase (ADP-forming) (EC 6.3.2.4), encoded by SEH81405.1.
Subsystem: D-Alanine metabolism

- NADH + H+ + Ubiquinone-8 -> NAD + Ubiquinol-8 in the cytosol. dihydronicotinamide adenine dinucleotide-coenzyme Q reductase (EC 1.6.5.2, 1.6.5.3, 1.6.5.9), encoded by SEH83660.1.
- Succinate + Ubiquinone-8 <-> Fumarate + Ubiquinol-8 in the cytosol. fumarate reductase complex (i.e. FRD, involved in anaerobic respiration, repressed in aerobic respiration) (EC 1.3.5.1, 1.3.99.1), encoded by SEH80204.1 or SEH80194.1 or SEH80215.1.
Subsystem: aerobic respiration I (cytochrome c)

- Isopentenyldiphosphate + Geranylgeranyl diphosphate -> pendp + PPi + H+ in the cytosol. geranylgeranyl-diphosphate:isopentenyl-diphosphate transtransferase (EC 2.5.1.81), encoded by SEH84270.1.
Subsystem: ophiobolin F biosynthesis

- L-Aspartate + H+ -> beta-Alanine + CO2 in the cytosol. L-aspartate 1-carboxy-lyase (beta-alanine-forming) (EC 4.1.1.11, 4.1.1.15), encoded by SEH87887.1.
- ATP + beta-Alanine + Pantoate -> PPi + AMP + 2 H+ + PAN in the cytosol. (R)-Pantoate:beta-alanine ligase (AMP-forming) (EC 6.3.2.1), encoded by SEH85699.1.
Subsystem: beta-Alanine metabolism

- H2O + Pyruvate + Ubiquinone-8 -> CO2 + Acetate + Ubiquinol-8 in the cytosol. pyruvic (cytochrome b1) dehydrogenase (EC 1.2.2.2, 1.2.5.1), encoded by SEI01130.1.
Subsystem: pyruvate to cytochrome bo oxidase electron transfer

- Glycerol + NAD <-> NADH + H+ + D-Glyceraldehyde in the cytosol. Glycerol:NAD+ oxidoreductase (EC 1.1.1.-, 1.1.1.1, 1.1.1.21), encoded by SEH94893.1.
Subsystem: Glycerolipid metabolism

- Acrylamide + H2O -> Acrylate + NH3 in the cytosol. AMID5 (EC 3.5.1.4), encoded by SEH79331.1.
Subsystem: Styrene degradation

- S-Dihydroorotate + Ubiquinone-8 -> Orotate + Ubiquinol-8 in the cytosol. (S)-dihydroorotate:quinone oxidoreductase (EC 1.3.3.1, 1.3.5.2), encoded by SEH93581.1.
Subsystem: superpathway of histidine, purine, and pyrimidine biosynthesis

- Decanoate + ATP + ACP -> PPi + AMP + H+ + Decanoyl-ACP in the cytosol. acyl-[acyl-carrier-protein] synthetase  (n-C10:0) (EC 6.2.1.20), encoded by SEH81375.1 or SEH77052.1 or SEH77178.1 or SEH81375.1.
Subsystem: 9-decynoate biosynthesis

- Indole-3-acetamide + H2O -> Indoleacetate + NH3 in the cytosol. Indole-3-acetamide amidohydrolase (EC 3.5.1.4), encoded by SEH79331.1.
- 2-Amino-3-carboxymuconate semialdehyde -> H2O + Quinolinate in the cytosol. rxn02989, no gene assigned.
Subsystem: Tryptophan metabolism

- ATP + Sedoheptulose7-phosphate -> ADP + H+ + Sedoheptulose 1,7-bisphosphate in the cytosol. ATP:Sedoheptulose 7-phosphate 1-phosphotransferase (EC 2.7.1.11), encoded by SEH94699.1 or SEH78629.1.
Subsystem: sedoheptulose bisphosphate bypass

- (2R,5Z)-4-methyl-5-[2-(phosphonatooxy)ethylidene]-2,5-dihydro-1,3-thiazole-2-carboxylate + 2 H+ + 4-Amino-2-methyl-5-diphosphomethylpyrimidine -> CO2 + PPi + Thiamine phosphate in the cytosol. thiamin phosphate synthase (EC 2.5.1.3), encoded by SEH71833.1.
Subsystem: thiamine diphosphate biosynthesis I (E. coli)

- Carboxyadenylated-MPT-synthases + PPi -> MPT-Synthases + ATP in the cytosol. adenylyltransferase and sulfurtransferase MOCS3 (EC 2.7.7.80), encoded by SEH70295.1.
Subsystem: molybdenum cofactor biosynthesis

- C-terminal Gly-Gly residue + 2 H2O + H+ + (2R,5Z)-4-methyl-5-[2-(phosphonatooxy)ethylidene]-2,5-dihydro-1,3-thiazole-2-carboxylate -> Iminoglycine + C-terminal Gly-NH-CH(2)-C(O)SH residue + 1-deoxy-D-xylulose5-phosphate in the cytosol. thiazole synthase (EC 2.8.1.10), encoded by SEH78685.1.
Subsystem: thiazole biosynthesis II (aerobic bacteria)

- L-Lysine + 8-Amino-7-oxononanoate <-> Allysine + 7-8-Diaminononanoate in the cytosol. L-lysine:8-amino-7-oxononanoate aminotransferase (EC 2.6.1.105), encoded by SEH88734.1.
Subsystem: biotin biosynthesis II

- NADPH + S-Adenosyl-L-methionine + L-Tyrosine <-> p-Cresol + NADP + L-Methionine + 5'-Deoxyadenosine + Iminoglycine in the cytosol. rxn42709_c0 (EC 4.1.99.19), encoded by SEH86748.1.
Subsystem: thiazole biosynthesis I (facultative anaerobic bacteria)

- NAD + CoA + Pyruvate -> NADH + CO2 + Acetyl-CoA in the cytosol. pyruvate:NAD+ 2-oxidoreductase (CoA-acetylating) (EC 1.2.1.-, 1.2.1.M10, 1.2.4.1), encoded by SEH79773.1 or SEH84604.1 or SEH98651.1.
Subsystem: pyruvate fermentation to acetate and lactate I

- 5-Methylthioadenosine + H2O + H+ -> 5'-Deoxy-5'-methylthioinosine + NH3 in the cytosol. S-methyl-5'-thioadenosine amidohydrolase (EC 3.5.4.31), encoded by SEH76080.1.
Subsystem: S-methyl-5'-thioadenosine degradation III

- Oxidized-flavodoxins + H2O + 1-Hydroxy-2-methyl-2-butenyl 4-diphosphate <-> Reduced-flavodoxins + 2 H+ + 2-C-methyl-D-erythritol2-4-cyclodiphosphate in the cytosol. rxn43581_c0 (EC 1.17.7.3), encoded by SEH92389.1.
Subsystem: methylerythritol phosphate pathway I

- 6-deoxy-alpha-L-galactopyranose <-> 6-deoxy-beta-L-galactopyranose in the cytosol. RXN0-5298 (EC 5.1.3.-, 5.1.3.29), encoded by SEH98585.1.
Subsystem: superpathway of fucose and rhamnose degradation

- Gcv-H + Octanoyl-ACP <-> N(6)-octanoyl-L-lysine residue + H+ + ACP in the cytosol. octanoyl:GcvH transferase (EC 2.3.1.181), encoded by SEH83445.1.
Subsystem: lipoate biosynthesis and incorporation III (Bacillus)

- Phosphate + Maltotetraose -> Glucose-1-phosphate + Amylotriose in the cytosol. maltodextrin phosphorylase (EC 2.4.1.1), encoded by SEH93812.1.
Subsystem: glycogen degradation I

- H2O2 + 2-Oxo-6-aminocaproate -> 5-Aminopentanoate + H2O + CO2 in the cytosol. RXN-8243, no gene assigned.
Subsystem: L-lysine degradation VII

- kdo2-lipid a + ADP-L-glycero-D-manno-heptose + 3 H+ -> heptosyl-kdo2-lipidA + ADP in the cytosol. heptosyltransferase I (LPS core synthesis) (EC 2.4.-.-), no gene assigned.
- ADP-L-glycero-D-manno-heptose + heptosyl-kdo2-lipidA -> ADP + heptosyl-heptosyl-kdo2-lipidA in the cytosol. heptosyltransferase II (LPS core synthesis) (EC 2.-.-.-), no gene assigned.
Subsystem: Lipid A-core biosynthesis (E. coli K-12)

- L-Glutamine + ribose-5-phosphate + Glyceraldehyde3-phosphate -> 3 H2O + Phosphate + Pyridoxal phosphate + L-Glutamate + H+ in the cytosol. pyridoxal 5'-phosphate synthase (glutamine hydrolyzing) (EC 4.3.3.6), no gene assigned.
Subsystem: pyridoxal 5'-phosphate biosynthesis II

- Pyruvate + L-Histidine -> L-Alanine in the cytosol. rxn45106_c0 (EC 2.6.1.58), no gene assigned.
Subsystem: L-histidine degradation V

- Phosphate + Oxaloacetate -> Phosphoenolpyruvate + H2CO3 in the cytosol. phosphate:oxaloacetate carboxy-lyase (phosphorylating) (EC 4.1.1.31), no gene assigned.
Subsystem: mixed acid fermentation

- [L-4-(L-arginin-2-N-yl)aspartic acid]n + ATP + L-Aspartate -> Cyanophycin-aspartate + ADP + Phosphate in the cytosol. CphA (ambiguous) (EC 6.3.2.29), no gene assigned.
- ATP + L-Arginine + Cyanophycin-aspartate -> ADP + Phosphate + [L-4-(L-arginin-2-N-yl)aspartic acid]n in the cytosol. cyanophycin synthase (L-arginine-adding) (EC 6.3.2.30), no gene assigned.
Subsystem: cyanophycin metabolism

- S-Sulfanylglutathione + O2 -> (2S)-2-azaniumyl-5-{[(2R)-1-[(carboxylatomethyl)amino]-1-oxo-3-(sulfinatosulfanyl)propan-2-yl]amino}-5-oxopentanoate + H+ in the cytosol. S-sulfanylglutathione:oxygen oxidoreductase, no gene assigned.
- H2O + (2S)-2-azaniumyl-5-{[(2R)-1-[(carboxylatomethyl)amino]-1-oxo-3-(sulfinatosulfanyl)propan-2-yl]amino}-5-oxopentanoate -> GSH + Sulfite in the cytosol. rxn41401_c0, no gene assigned.
Subsystem: sulfide oxidation III (persulfide dioxygenase)

- GSH + S -> S-Sulfanylglutathione in the cytosol. R08677 (EC 1.13.11.18), no gene assigned.
Subsystem: sulfur oxidation II (Fe+3-dependent)